One subsystem of Path2Models BMID000000142186, a genome-scale metabolic model of Geobacillus sp. GHH01: 3 reactions and 3 genes.
The model assigns no subsystems; reactions are grouped by the KEGG pathway of their KEGG reaction, so a group may be only a fragment of its pathway. Arrows are two-way because the pipeline did not curate directions.

1. D-alanine:D-alanine ligase (ADP-forming), EC 6.3.2.4
   H(+) + D-alanyl-D-alanine + ADP + phosphate ⇌ 2 D-alanine zwitterion + ATP  (intracellular)
   Genes: GHH_c02440
   KEGG R01150

2. D-Alanine:2-oxoglutarate aminotransferase, EC 2.6.1.21
   pyruvate + D-glutamate ⇌ D-alanine zwitterion + 2-oxoglutarate  (intracellular)
   Genes: GHH_c06250
   KEGG R01148

3. alanine racemase, EC 5.1.1.1
   D-alanine zwitterion ⇌ L-alanine zwitterion  (intracellular)
   Genes: GHH_c02510
   KEGG R00401

Genes: GHH_c02440, GHH_c06250, GHH_c02510

Subsystem: D-Alanine metabolism